One subsystem of 1174_or_mb1_mdr_rdr_dp_mb2_lib_bz_fix (JorgeAEP/JorgeEspejel_MasterThesis), a genome-scale metabolic model of an organism or community that the file does not name: 17 reactions and 24 genes.
The model file names no subsystems; reactions are grouped by the subsystem or pathway that their identifiers have in BiGG, VMH, KEGG or MetaCyc, so a group may be only a fragment of its pathway.

1. Aminopropanol dehydrogenase reversible, EC 1.1.1.75, 2.3.1.37
   Aminoacetone + H+ + Nicotinamide adenine dinucleotide - reduced <=> 1-Aminopropan-2-ol + Nicotinamide adenine dinucleotide  (cytosol)
   Rhea 16517, 16518; KEGG R03759; MetaNetX MNXR95894

2. Aspartate kinase, EC 2.7.2.4
   L-Aspartate + ATP <=> 4-Phospho-L-aspartate + ADP  (cytosol)
   Genes: CMLODL_01991
   Rhea 23776, 23777; KEGG R00480; MetaNetX MNXR96085

3. Aspartate-semialdehyde dehydrogenase, EC 1.2.1.11
   L-Aspartate 4-semialdehyde + Nicotinamide adenine dinucleotide phosphate + Phosphate <=> 4-Phospho-L-aspartate + H+ + Nicotinamide adenine dinucleotide phosphate - reduced  (cytosol)
   Genes: CMLODL_03817
   Rhea 24284, 24285; KEGG R02291; MetaNetX MNXR96039

4. L-allo-threonine dehydrogenase, EC 1.1.1.381
   L-Allo-threonine + Nicotinamide adenine dinucleotide phosphate <=> L-2-Amino-3-oxobutanoate + H+ + Nicotinamide adenine dinucleotide phosphate - reduced  (cytosol)
   Genes: CMLODL_05280
   Rhea 30055, 30056; KEGG R10851; MetaNetX MNXR96121

5. Homoserine dehydrogenase (NADPH), EC 1.1.1.3
   L-Homoserine + Nicotinamide adenine dinucleotide phosphate <=> L-Aspartate 4-semialdehyde + H+ + Nicotinamide adenine dinucleotide phosphate - reduced  (cytosol)
   Genes: CMLODL_02153
   Rhea 15761, 15762; KEGG R01775; MetaNetX MNXR100734

6. Dihydrodipicolinate synthase
   L-Aspartate 4-semialdehyde + Pyruvate => 2,3-Dihydrodipicolinate + 2 H2O + H+  (cytosol)
   Genes: CMLODL_01408 or CMLODL_01549 or CMLODL_01834
   Rhea 14845, 14846; MetaNetX MNXR125801

7. Dihydrodipicolinate reductase (NADPH), EC 1.3.1.26
   2,3-Dihydrodipicolinate + H+ + Nicotinamide adenine dinucleotide phosphate - reduced => Nicotinamide adenine dinucleotide phosphate + 2,3,4,5-Tetrahydrodipicolinate  (cytosol)
   Genes: CMLODL_05081
   MetaNetX MNXR134418

8. Tetrahydrodipicolinate succinylase, EC 2.3.1.117
   H2O + Succinyl-CoA + 2,3,4,5-Tetrahydrodipicolinate => Coenzyme A + N-Succinyl-2-L-amino-6-oxoheptanedioate  (cytosol)
   Genes: CMLODL_00056 or CMLODL_02782
   Rhea 17325, 17326; KEGG R04365; MetaNetX MNXR104806

9. Succinyldiaminopimelate transaminase, EC 2.6.1.17
   2-Oxoglutarate + N-Succinyl-LL-2,6-diaminoheptanedioate <=> L-Glutamate + N-Succinyl-2-L-amino-6-oxoheptanedioate  (cytosol)
   Genes: CMLODL_01743 or CMLODL_02781 or CMLODL_04421 or CMLODL_04722
   Rhea 11960, 11961; KEGG R04475; MetaNetX MNXR104301

10. Homoserine kinase, EC 2.7.1.39
   ATP + L-Homoserine => ADP + H+ + O-Phospho-L-homoserine  (cytosol)
   Genes: CMLODL_01531
   Rhea 13985, 13986; KEGG R01771; MetaNetX MNXR100737

11. Threonine synthase, EC 4.2.3.1
   H2O + O-Phospho-L-homoserine => Phosphate + L-Threonine  (cytosol)
   Genes: CMLODL_02154
   Rhea 10840, 10841; KEGG R01466; MetaNetX MNXR104846

12. Threonine aldolase, EC 4.1.2.48, 4.1.2.5
   L-Threonine => Acetaldehyde + Glycine  (cytosol)
   Genes: CMLODL_01977
   Rhea 19625, 19626; KEGG R00751; MetaNetX MNXR104833

13. Succinyl-diaminopimelate desuccinylase, EC 3.5.1.18
   H2O + N-Succinyl-LL-2,6-diaminoheptanedioate => LL-2,6-Diaminoheptanedioate + Succinate  (cytosol)
   Genes: CMLODL_02784 or CMLODL_03864
   Rhea 22608, 22609; KEGG R02734; MetaNetX MNXR104300

14. Diaminopimelate epimerase, EC 5.1.1.7
   LL-2,6-Diaminoheptanedioate <=> Meso-2,6-Diaminoheptanedioate  (cytosol)
   Genes: CMLODL_04269
   Rhea 15393, 15394; KEGG R02735; MetaNetX MNXR97143

15. Diaminopimelate decarboxylase, EC 4.1.1.20
   Meso-2,6-Diaminoheptanedioate + H+ => CO2 + L-Lysine  (cytosol)
   Genes: CMLODL_00644
   Rhea 15101, 15102; KEGG R00451; MetaNetX MNXR97141

16. Lysine decarboxylase, EC 4.1.1.18
   H+ + L-Lysine => 1,5-Diaminopentane + CO2  (cytosol)
   Genes: CMLODL_02592 or CMLODL_03189
   Rhea 22352, 22353; KEGG R00462; MetaNetX MNXR101256

17. L-allo-Threonine Aldolase
   L-Allo-threonine => Acetaldehyde + Glycine  (cytosol)
   Genes: CMLODL_00289 or CMLODL_01977

Subsystem: Threonine and Lysine Metabolism